Pathway: Metabolic pathways - Lautropia mirabilis (part 5 of 7)
KEGG pathway lmir01100
Organism: Lautropia mirabilis (Prokaryotes > Bacteria > Betaproteobacteria > Lautropia)
The steps and any description are KEGG's general ones. This genome's genes are matched to them by orthology.
Only part of this genome's gene assignments is listed here.

Further reactions:
- 2-trans-Dodecenoyl-CoA <=> (S)-3-Hydroxydodecanoyl-CoA. (S)-3-Hydroxydodecanoyl-CoA <=> 2-trans-Dodecenoyl-CoA + H2O (R04170, EC 4.2.1.17). Catalysed by enoyl-CoA hydratase: echA8_1.
- trans-Dec-2-enoyl-CoA <=> (S)-Hydroxydecanoyl-CoA. (S)-Hydroxydecanoyl-CoA <=> trans-Dec-2-enoyl-CoA + H2O (R04744, EC 4.2.1.17). Catalysed by enoyl-CoA hydratase: echA8_1.
- trans-Oct-2-enoyl-CoA <=> (S)-3-Hydroxyoctanoyl-CoA. (S)-3-Hydroxyoctanoyl-CoA <=> trans-Oct-2-enoyl-CoA + H2O (R04746, EC 4.2.1.17). Catalysed by enoyl-CoA hydratase: echA8_1.
- trans-Hex-2-enoyl-CoA <=> (S)-Hydroxyhexanoyl-CoA. (S)-Hydroxyhexanoyl-CoA <=> trans-Hex-2-enoyl-CoA + H2O (R04749, EC 4.2.1.17). Catalysed by enoyl-CoA hydratase: echA8_1.
- 3-Oxohexanoyl-CoA <=> Butanoyl-CoA + Acetyl-CoA. Acetyl-CoA + Butanoyl-CoA <=> CoA + 3-Oxohexanoyl-CoA (R01177, EC 2.3.1.9). Catalysed by acetyl-CoA C-acetyltransferase: thlA (NCTC12852_00396), NCTC12852_01561.
- Crotonoyl-CoA <=> (S)-3-Hydroxybutanoyl-CoA. (S)-3-Hydroxybutanoyl-CoA <=> Crotonoyl-CoA + H2O (R03026, EC 4.2.1.17). Catalysed by enoyl-CoA hydratase: echA8_1.
- Acetoacetyl-CoA <=> Acetyl-CoA. 2 Acetyl-CoA <=> CoA + Acetoacetyl-CoA (R00238, EC 2.3.1.9). Catalysed by acetyl-CoA C-acetyltransferase: thlA, NCTC12852_01561.
- 3-Hydroxypropionyl-CoA <=> Propenoyl-CoA. 3-Hydroxypropionyl-CoA <=> Propenoyl-CoA + H2O (R03045, EC 4.2.1.17). Catalysed by enoyl-CoA hydratase: echA8_1.
- Propanoyl-CoA <=> (S)-Methylmalonyl-CoA. ATP + Propanoyl-CoA + HCO3- <=> ADP + Orthophosphate + (S)-Methylmalonyl-CoA (R01859, EC 6.4.1.3). Catalysed by acetyl-CoA/propionyl-CoA/long-chain acyl-CoA carboxylase, biotin carboxylase, biotin carboxyl carrier protein: accC_2.
- 2-Hydroxy-2,4-pentadienoate <=> 4-Hydroxy-2-oxopentanoate. 2-Hydroxy-2,4-pentadienoate + H2O <=> 4-Hydroxy-2-oxopentanoate (R02601, EC 4.2.1.80). Catalysed by 2-keto-4-pentenoate hydratase: amnF (NCTC12852_00489).
- Acetoacetyl-CoA <=> (R)-3-Hydroxybutanoyl-CoA. (R)-3-Hydroxybutanoyl-CoA + NADP+ <=> Acetoacetyl-CoA + NADPH + H+ (R01977, EC 1.1.1.36). Catalysed by acetoacetyl-CoA reductase: fabG_3 (NCTC12852_01830).
- 2-Oxoglutarate <=> L-Glutamate. L-Glutamate + NADP+ + H2O <=> 2-Oxoglutarate + Ammonia + NADPH + H+ (R00248, EC 1.4.1.13, 1.4.1.3, 1.4.1.4). Catalysed by glutamate dehydrogenase (NAD(P)+): gdhA_2 (NCTC12852_01901); glutamate dehydrogenase (NADP+): gdhA_1 (NCTC12852_01489); glutamate synthase (NADPH) large chain: gltB (NCTC12852_00780); glutamate synthase (NADPH) small chain: gltD (NCTC12852_00781).
- D-Erythrose 4-phosphate + Glycerone phosphate <=> Sedoheptulose 1,7-bisphosphate. Sedoheptulose 1,7-bisphosphate <=> Glycerone phosphate + D-Erythrose 4-phosphate (R01829, EC 4.1.2.13). Catalysed by fructose-bisphosphate aldolase, class I: fda.
- 5'-Methylthioadenosine <=> S-Methyl-5-thio-D-ribose 1-phosphate. 5'-Methylthioadenosine + Orthophosphate <=> Adenine + S-Methyl-5-thio-D-ribose 1-phosphate (R01402, EC 2.4.2.28). Catalysed by purine-nucleoside/S-methyl-5'-thioadenosine phosphorylase / adenosine deaminase: yfiH.
- 4-Methylthio-2-oxobutanoic acid <=> L-Methionine. 4-Methylthio-2-oxobutanoic acid + L-Glutamate <=> L-Methionine + 2-Oxoglutarate (R07396, EC 2.6.1.57). Catalysed by aromatic-amino-acid transaminase: tyrB.
- Geranylgeranyl diphosphate <=> Prephytoene diphosphate. 2 Geranylgeranyl diphosphate <=> Diphosphate + Prephytoene diphosphate (R02065, EC 2.5.1.32). Catalysed by 15-cis-phytoene synthase: crtM_1 (NCTC12852_01854).
- Prephytoene diphosphate <=> 15-cis-Phytoene. Prephytoene diphosphate <=> Diphosphate + 15-cis-Phytoene (R04218, EC 2.5.1.32). Catalysed by 15-cis-phytoene synthase: crtM_1.
- trans-Anhydromevalonate 5-phosphate <=> Isopentenyl phosphate. trans-Anhydromevalonate 5-phosphate <=> Isopentenyl phosphate + CO2 (R12895, EC 4.1.1.126). Catalysed by flavin prenyltransferase: bsdB.
- 5-Oxopentanoate <=> Glutarate. 5-Oxopentanoate + NAD+ + H2O <=> Glutarate + NADH + H+ (R02401, EC 1.2.1.20). Catalysed by succinate-semialdehyde dehydrogenase / glutarate-semialdehyde dehydrogenase: gabD, gabD1.
- Glutarate <=> Glutaryl-CoA. Glutarate + Succinyl-CoA <=> Glutaryl-CoA + Succinate (R13035, EC 2.8.3.-). Catalysed by glutaryl-CoA transferase: frc (NCTC12852_02265).
- Glutaryl-CoA <=> Crotonoyl-CoA. Glutaryl-CoA + Electron-transferring flavoprotein <=> Crotonoyl-CoA + Reduced electron-transferring flavoprotein + CO2 (R02488, EC 1.3.8.6). Catalysed by glutaryl-CoA dehydrogenase: NCTC12852_02266.
- Chorismate <=> Isochorismate (R01717, EC 5.4.4.2). Catalysed by isochorismate synthase: entC (NCTC12852_02486).
- D-Lysine <=> 6-Amino-2-oxohexanoate (R13034). Catalysed by D-lysine oxidase: thiO (NCTC12852_00233).
- Precorrin 3B <=> Precorrin 4. S-Adenosyl-L-methionine + Precorrin 3B <=> S-Adenosyl-L-homocysteine + Precorrin 4 (R05180, EC 2.1.1.131). Catalysed by precorrin-3B C17-methyltransferase / cobalt-factor III methyltransferase: cbiH.
- Precorrin 6Y <=> Precorrin 8X. 2 S-Adenosyl-L-methionine + Precorrin 6Y <=> 2 S-Adenosyl-L-homocysteine + Precorrin 8X + CO2 (R05149, EC 2.1.1.132). Catalysed by precorrin-6B C5,15-methyltransferase / cobalt-precorrin-6B C5,C15-methyltransferase: cobL.
- Precorrin 8X <=> Hydrogenobyrinate (R05177, EC 5.4.99.61). Catalysed by precorrin-8X/cobalt-precorrin-8 methylmutase: cobH.
- Hydrogenobyrinate <=> Hydrogenobyrinate a,c diamide. Hydrogenobyrinate + 2 L-Glutamine + 2 ATP + 2 H2O <=> Hydrogenobyrinate a,c diamide + 2 Orthophosphate + 2 L-Glutamate + 2 ADP (R05224, EC 6.3.5.9). Catalysed by cobyrinic acid a,c-diamide synthase: cobB_2.
- Hydrogenobyrinate a,c diamide <=> Cob(II)yrinate a,c diamide. Hydrogenobyrinate a,c diamide + Cobalt ion + ATP + H2O <=> Cob(II)yrinate a,c diamide + Orthophosphate + ADP + H+ (R05227, EC 6.6.1.2). Catalysed by cobaltochelatase CobN: cobN (NCTC12852_00354).
- D-Glycerate <=> 2-Phospho-D-glycerate. D-Glycerate + ATP <=> 2-Phospho-D-glycerate + ADP (R08572, EC 2.7.1.165). Catalysed by glycerate 2-kinase: glxK (NCTC12852_00916); glycerate 2-kinase: NCTC12852_02233.
- alpha-D-Glucose 6-phosphate <=> beta-D-Glucose 6-phosphate (R02739, EC 5.1.3.15, 5.3.1.9). Catalysed by glucose-6-phosphate 1-epimerase: yeaD (NCTC12852_00804); glucose-6-phosphate isomerase: pgi.
- 2-Phosphoglycolate <=> Glycolate. 2-Phosphoglycolate + H2O <=> Glycolate + Orthophosphate (R01334, EC 3.1.3.18). Catalysed by phosphoglycolate phosphatase: gph_1 (NCTC12852_00024), gph_3 (NCTC12852_01983).
- Glycolate + Oxygen <=> Glyoxylate + Hydrogen peroxide (R00475, EC 1.1.3.15). Catalysed by glycolate dehydrogenase FAD-linked subunit: NCTC12852_00990; glycolate dehydrogenase FAD-binding subunit: NCTC12852_00991; glycolate dehydrogenase iron-sulfur subunit: lutA (NCTC12852_00992).
- D-Ribulose 1-phosphate <=> Glycerone phosphate. D-Ribulose 1-phosphate <=> Glycerone phosphate + Glycolaldehyde (R12696, EC 4.1.2.17). Catalysed by L-fuculose-phosphate aldolase: NCTC12852_00785.
- 1-Deoxy-D-xylulose 5-phosphate + Iminoglycine + Thiocarboxy-[sulfur-carrier protein] <=> 2-[(2R,5Z)-2-Carboxy-4-methylthiazol-5(2H)-ylidene]ethyl phosphate. 1-Deoxy-D-xylulose 5-phosphate + Iminoglycine + Thiocarboxy-[sulfur-carrier protein] <=> 2-[(2R,5Z)-2-Carboxy-4-methylthiazol-5(2H)-ylidene]ethyl phosphate + Sulfur-carrier protein + 2 H2O (R10247, EC 2.8.1.10). Catalysed by thiazole synthase: thiG (NCTC12852_02515).
- 1,4-Dihydroxy-2-naphthoate + all-trans-Polyprenyl diphosphate <=> Demethylmenaquinol. all-trans-Polyprenyl diphosphate + 1,4-Dihydroxy-2-naphthoate <=> Demethylmenaquinol + Diphosphate + CO2 (R10757, EC 2.5.1.74). Catalysed by 1,4-dihydroxy-2-naphthoate polyprenyltransferase: menA (NCTC12852_01767).
- Demethylmenaquinol <=> Menaquinol. Demethylmenaquinol + S-Adenosyl-L-methionine <=> Menaquinol + S-Adenosyl-L-homocysteine (R09736, EC 2.1.1.163). Catalysed by demethylmenaquinone methyltransferase / 2-methoxy-6-polyprenyl-1,4-benzoquinol methylase: ubiE.
- 2-Polyprenylphenol <=> 2-Polyprenyl-6-hydroxyphenol. 2-Polyprenylphenol + NADPH + H+ + Oxygen <=> 2-Polyprenyl-6-hydroxyphenol + NADP+ + H2O (R08768, EC 1.14.13.240). Catalysed by 2-polyprenylphenol 6-hydroxylase: ubiF (NCTC12852_00029).
- 5-Carboxy-2-pentenoyl-CoA <=> (3S)-3-Hydroxyadipyl-CoA. 5-Carboxy-2-pentenoyl-CoA + H2O <=> (3S)-3-Hydroxyadipyl-CoA (R06942, EC 4.2.1.17). Catalysed by enoyl-CoA hydratase: echA8_1.
- (3S)-3-Hydroxyadipyl-CoA <=> 3-Oxoadipyl-CoA. (3S)-3-Hydroxyadipyl-CoA + NAD+ <=> 3-Oxoadipyl-CoA + NADH + H+ (R06941, EC 1.1.1.157). Catalysed by 3-hydroxybutyryl-CoA dehydrogenase: fadB2 (NCTC12852_00641).
- 3,4-Dihydroxy-L-phenylalanine <=> 4,5-seco-Dopa. 3,4-Dihydroxy-L-phenylalanine + Oxygen <=> 4,5-seco-Dopa (R08836, EC 1.13.11.-). Catalysed by 4,5-DOPA dioxygenase extradiol: ygiD (NCTC12852_00223).
- Coproporphyrin III <=> Fe-coproporphyrin III. Fe-coproporphyrin III + 2 H+ <=> Coproporphyrin III + Fe2+ (R11329, EC 4.99.1.9). Catalysed by protoporphyrin/coproporphyrin ferrochelatase: hemH.
- L-Leucine <=> 4-Methyl-2-oxopentanoate. L-Leucine + 2-Oxoglutarate <=> 4-Methyl-2-oxopentanoate + L-Glutamate (R01090, EC 2.6.1.42). Catalysed by branched-chain amino acid aminotransferase: ilvE.
- Pyruvate <=> L-Alanine. L-Alanine + 2-Oxoglutarate <=> Pyruvate + L-Glutamate (R00258, EC 2.6.1.2). Catalysed by alanine-synthesizing transaminase: NCTC12852_02166.
- Sirohydrochlorin <=> Siroheme. Siroheme + 2 H+ <=> Fe2+ + Sirohydrochlorin (R02864, EC 4.99.1.4). Catalysed by uroporphyrin-III C-methyltransferase / precorrin-2 dehydrogenase / sirohydrochlorin ferrochelatase: cysG_2.
- Anthraniloyl-CoA <=> 2-Methylquinolin-4-ol. Anthraniloyl-CoA + 2 Malonyl-CoA <=> 2-Methylquinolin-4-ol + 3 CO2 + 3 CoA (R12049, EC 2.3.1.-). Catalysed by acyl carrier protein: acpP_2 (NCTC12852_01973).
- Indoleglycerol phosphate <=> Indole. Indoleglycerol phosphate <=> Indole + D-Glyceraldehyde 3-phosphate (R02340, EC 4.2.1.20). Catalysed by tryptophan synthase alpha chain: trpA; tryptophan synthase beta chain: trpB_1, trpB_2.
- 5,10-Methylenetetrahydrofolate <=> 5-Methyltetrahydrofolate. 5-Methyltetrahydrofolate + NAD+ <=> 5,10-Methylenetetrahydrofolate + NADH + H+ (R07168, EC 1.5.1.54). Catalysed by methylenetetrahydrofolate reductase (NADH): metF (NCTC12852_00331).
- Thiamin monophosphate <=> Thiamine. Thiamin monophosphate + H2O <=> Thiamine + Orthophosphate (R02135, EC 3.1.3.100). Catalysed by ribosome biogenesis GTPase / thiamine phosphate phosphatase: rsgA (NCTC12852_01276).
- Dethiobiotin <=> Biotin. Dethiobiotin + Sulfur donor + 2 S-Adenosyl-L-methionine + 2 e- + 2 H+ <=> Biotin + 2 L-Methionine + 2 5'-Deoxyadenosine (R01078, EC 2.8.1.6). Catalysed by biotin synthase: bioB (NCTC12852_01313).
- Starch <=> Maltodextrin. Starch + n H2O <=> (n+1) Maltodextrin (R11261, EC 3.2.1.68). Catalysed by isoamylase: glgX (NCTC12852_00698).
- L-Threonine <=> 2-Oxobutanoate. L-Threonine <=> 2-Oxobutanoate + Ammonia (R00996, EC 4.3.1.19). Catalysed by threonine dehydratase: ilvA (NCTC12852_00101).
- 7,8-Dihydroneopterin 3'-triphosphate <=> 6-Pyruvoyltetrahydropterin. 7,8-Dihydroneopterin 3'-triphosphate <=> 6-Pyruvoyltetrahydropterin + Triphosphate (R04286, EC 4.2.3.12). Catalysed by 6-pyruvoyltetrahydropterin/6-carboxytetrahydropterin synthase: NCTC12852_00338.
- Very-long-chain acyl-CoA <=> Very-long-chain alpha-carboxyacyl-CoA. ATP + Very-long-chain acyl-CoA + HCO3- <=> ADP + Orthophosphate + Very-long-chain alpha-carboxyacyl-CoA (R13256, EC 6.4.1.-). Catalysed by acetyl-CoA/propionyl-CoA/long-chain acyl-CoA carboxylase, biotin carboxylase, biotin carboxyl carrier protein: accC_2.
- (2R)-3-Sulfolactate <=> 3-Sulfopyruvate. (2R)-3-Sulfolactate + NAD+ <=> 3-Sulfopyruvate + NADH + H+ (R07136, EC 1.1.1.37). Catalysed by malate dehydrogenase: mdh.
- L-Arginine <=> L-Ornithine + Urea. L-Arginine + H2O <=> L-Ornithine + Urea (R00551, EC 3.5.3.1). Catalysed by arginase: rocF (NCTC12852_00250).
- 4-Fumarylacetoacetate <=> Acetoacetate + Fumarate. Acetoacetate + Fumarate <=> 4-Fumarylacetoacetate + H2O (R01364, EC 3.7.1.2). Catalysed by fumarylacetoacetate (FAA) hydrolase: NCTC12852_00645.
- Reduced FMN <=> FMN. Reduced FMN + NAD+ <=> FMN + NADH + H+ (R05705, EC 1.5.1.36, 1.5.1.39). Catalysed by FMN reductase [NAD(P)H]: nfrA2 (NCTC12852_01584); 4-hydroxyphenylacetate 3-hydroxylase, reductase component: C1-hpah (NCTC12852_00710).
- 1-Dephospho-KDO2-lipid A <=> 1-PEtN-KDO2-lipid A. Phosphatidylethanolamine + 1-Dephospho-KDO2-lipid A <=> Diacylglycerol + 1-PEtN-KDO2-lipid A (R12202, EC 2.7.8.43). Catalysed by lipid A ethanolaminephosphotransferase: eptA (NCTC12852_00640).
- L-Serine <=> Pyruvate. L-Serine <=> Pyruvate + Ammonia (R00220, EC 4.3.1.19). Catalysed by threonine dehydratase: ilvA.
- D-Glucose 1-phosphate <=> CDP-glucose. CTP + D-Glucose 1-phosphate <=> Diphosphate + CDP-glucose (R00956, EC 2.7.7.33). Catalysed by glucose-1-phosphate cytidylyltransferase: rfbF (NCTC12852_00255).
- CDP-4-dehydro-6-deoxy-D-glucose <=> CDP-4-dehydro-3,6-dideoxy-D-glucose. CDP-4-dehydro-3,6-dideoxy-D-glucose + NAD+ + H2O <=> CDP-4-dehydro-6-deoxy-D-glucose + NADH + H+ (R03391, EC 1.17.1.1). Catalysed by CDP-4-dehydro-6-deoxyglucose reductase, E3: ascD (NCTC12852_02220).
- CDP-4-dehydro-6-deoxy-D-glucose <=> CDP-4-dehydro-3,6-dideoxy-D-glucose. CDP-4-dehydro-3,6-dideoxy-D-glucose + NADP+ + H2O <=> CDP-4-dehydro-6-deoxy-D-glucose + NADPH + H+ (R03392, EC 1.17.1.1). Catalysed by CDP-4-dehydro-6-deoxyglucose reductase, E3: ascD.
- Decaprenol phosphate + UDP-N-acetyl-D-glucosamine <=> GlcNAc-pyrophosphoryldecaprenol. UDP-N-acetyl-D-glucosamine + Decaprenol phosphate <=> UMP + GlcNAc-pyrophosphoryldecaprenol (R12075, EC 2.7.8.35). Catalysed by UDP-GlcNAc:undecaprenyl-phosphate/decaprenyl-phosphate GlcNAc-1-phosphate transferase: wecA (NCTC12852_00286), NCTC12852_00419.
- 1D-myo-Inositol 3-phosphate <=> myo-Inositol. 1D-myo-Inositol 3-phosphate + H2O <=> myo-Inositol + Orthophosphate (R01187, EC 3.1.3.25). Catalysed by myo-inositol-1(or 4)-monophosphatase: suhB (NCTC12852_02059).
- L-Arginine <=> Agmatine. L-Arginine <=> Agmatine + CO2 (R00566, EC 4.1.1.19). Catalysed by arginine decarboxylase: adiA (NCTC12852_02139).
- (S)-Malate <=> Pyruvate + CO2. (S)-Malate + NADP+ <=> Pyruvate + CO2 + NADPH + H+ (R00216, EC 1.1.1.40). Catalysed by malate dehydrogenase (oxaloacetate-decarboxylating)(NADP+): maeB (NCTC12852_00366).
- Sulfite <=> Hydrogen sulfide. Hydrogen sulfide + 3 NADP+ + 3 H2O <=> Sulfite + 3 NADPH + 3 H+ (R00858, EC 1.8.1.2). Catalysed by sulfite reductase (NADPH) flavoprotein alpha-component: cysJ_1 (NCTC12852_00709), cysJ_2 (NCTC12852_02479); sulfite reductase (NADPH) hemoprotein beta-component: cysI (NCTC12852_02480).
- 1-Acyl-sn-glycerol 3-phosphate <=> Phosphatidate. Phosphatidate + CoA <=> 1-Acyl-sn-glycerol 3-phosphate + Acyl-CoA (R02241, EC 2.3.1.51). Catalysed by 1-acyl-sn-glycerol-3-phosphate acyltransferase: plsC (NCTC12852_02447), NCTC12852_02547.
- (S)-1-Pyrroline-5-carboxylate <=> L-Proline. L-Proline + NAD+ <=> (S)-1-Pyrroline-5-carboxylate + NADH + H+ (R01248, EC 1.5.1.2). Catalysed by pyrroline-5-carboxylate reductase: proC.
- Prephenate <=> L-Arogenate. Oxaloacetate + L-Arogenate <=> L-Aspartate + Prephenate (R01731, EC 2.6.1.57). Catalysed by aromatic-amino-acid transaminase: tyrB.
- alpha-D-Glucose 6-phosphate <=> D-Glucose 1-phosphate. D-Glucose 1-phosphate <=> alpha-D-Glucose 6-phosphate (R00959, EC 5.4.2.2). Catalysed by phosphoglucomutase: pgm; phosphomannomutase / phosphoglucomutase: algC.
- L-Arogenate <=> L-Phenylalanine. L-Arogenate <=> L-Phenylalanine + H2O + CO2 (R00691, EC 4.2.1.51). Catalysed by chorismate mutase / prephenate dehydratase: pheA.
- Nitrate <=> Nitrite. Nitrate + Hydroquinone <=> Nitrite + Quinone + H2O (R09497, EC 1.7.5.1). Catalysed by nitrate reductase / nitrite oxidoreductase, alpha subunit: narG; nitrate reductase / nitrite oxidoreductase, beta subunit: narH; nitrate reductase gamma subunit: narI.
- UDP-N-acetyl-alpha-D-glucosamine <=> UDP-N-acetyl-D-mannosamine (R00420, EC 5.1.3.14). Catalysed by UDP-N-acetylglucosamine 2-epimerase (non-hydrolysing): mnaA_1 (NCTC12852_00290).
- Hexadecanoic acid <=> Palmitoyl-CoA. ATP + Hexadecanoic acid + CoA <=> AMP + Palmitoyl-CoA + Diphosphate (R01280, EC 6.2.1.3). Catalysed by long-chain-fatty-acid---CoA ligase: fadD_1 (NCTC12852_01562), fadD_2 (NCTC12852_02593).
- Ubiquinone + NADH + H+ => Ubiquinol + NAD+. Ubiquinone + NADH + H+ + 4 H+ <=> Ubiquinol + NAD+ + 4 H+ (R11945, EC 7.1.1.2). Catalysed by NADH-quinone oxidoreductase subunit A: ndhC (NCTC12852_02126); NADH-quinone oxidoreductase subunit B: nuoB (NCTC12852_02125); NADH-quinone oxidoreductase subunit C: nqo5 (NCTC12852_02124); NADH-quinone oxidoreductase subunit D: nuoD (NCTC12852_02123); NADH-quinone oxidoreductase subunit E: nqo2 (NCTC12852_02122); NADH-quinone oxidoreductase subunit F: nqo1 (NCTC12852_02121); NADH-quinone oxidoreductase subunit G: nqo3 (NCTC12852_02120); NADH-quinone oxidoreductase subunit H: nuoH (NCTC12852_02119); NADH-quinone oxidoreductase subunit I: nuoI (NCTC12852_02118); NADH-quinone oxidoreductase subunit J: nuoJ (NCTC12852_02117); NADH-quinone oxidoreductase subunit K: nuoK (NCTC12852_02116); NADH-quinone oxidoreductase subunit L: nuoL (NCTC12852_02115); NADH-quinone oxidoreductase subunit M: ndhD1 (NCTC12852_02114); NADH-quinone oxidoreductase subunit N: nuoN (NCTC12852_02113).
- D-Ribose 5-phosphate <=> 5-Phospho-alpha-D-ribose 1-diphosphate. ATP + D-Ribose 5-phosphate <=> AMP + 5-Phospho-alpha-D-ribose 1-diphosphate (R01049, EC 2.7.6.1). Catalysed by ribose-phosphate pyrophosphokinase: prs (NCTC12852_00167).
- Hydrogen sulfide <=> Sulfur. Hydrogen sulfide + 2 Ferricytochrome c <=> Sulfur + 2 Ferrocytochrome c + 2 H+ (R09499, EC 1.8.2.3). Catalysed by sulfide dehydrogenase [flavocytochrome c] flavoprotein chain: fccB_1 (NCTC12852_01642).
- 2-Oxoadipate <=> Glutaryl-CoA. 2-Oxoadipate + CoA + NAD+ <=> Glutaryl-CoA + CO2 + NADH + H+ (R01933, EC 1.2.1.-). Catalysed by dihydrolipoyl dehydrogenase: lpdA, lpdG; 2-oxoglutarate dehydrogenase E2 component (dihydrolipoamide succinyltransferase): sucB.
- Malonyl-[acyl-carrier protein] + Hexadecanoyl-[acp] <=> 3-Oxostearoyl-[acp]. Hexadecanoyl-[acp] + Malonyl-[acyl-carrier protein] <=> 3-Oxostearoyl-[acp] + Acyl-carrier protein + CO2 (R07762, EC 2.3.1.179, 2.3.1.41). Catalysed by 3-oxoacyl-[acyl-carrier-protein] synthase I: fabF_2, fabB; 3-oxoacyl-[acyl-carrier-protein] synthase II: fabF_1, fabF_3.
- 3-Oxostearoyl-[acp] <=> (3R)-3-Hydroxyoctadecanoyl-[acyl-carrier protein]. 3-Oxostearoyl-[acp] + NADPH + H+ <=> (3R)-3-Hydroxyoctadecanoyl-[acyl-carrier protein] + NADP+ (R07763, EC 1.1.1.100). Catalysed by 3-oxoacyl-[acyl-carrier protein] reductase: fabG_1, fabG_4, fabG_5, fabG_6.
- (3R)-3-Hydroxyoctadecanoyl-[acyl-carrier protein] <=> (2E)-Octadecenoyl-[acp]. (3R)-3-Hydroxyoctadecanoyl-[acyl-carrier protein] <=> (2E)-Octadecenoyl-[acp] + H2O (R07764, EC 2.3.1.-, 4.2.1.-). Catalysed by 3-hydroxyacyl-[acyl-carrier-protein] dehydratase: fabZ.
- (2E)-Octadecenoyl-[acp] <=> Octadecanoyl-[acyl-carrier protein]. (2E)-Octadecenoyl-[acp] + NADH + H+ <=> Octadecanoyl-[acyl-carrier protein] + NAD+ (R07765, EC 1.3.1.9). Catalysed by enoyl-[acyl-carrier protein] reductase I: fabI.
- Octanoic acid <=> [Lipoyl-carrier protein E2]-N6-octanoyl-L-lysine. ATP + Octanoic acid + Lipoyl-carrier protein E2 <=> [Lipoyl-carrier protein E2]-N6-octanoyl-L-lysine + AMP + Diphosphate (R12429, EC 6.3.1.20). Catalysed by lipoate---protein ligase: NCTC12852_00971, lplA (NCTC12852_01467).
- Retinol <=> Retinal. Retinol + NAD+ <=> Retinal + NADH + H+ (R02124, EC 1.1.1.1). Catalysed by S-(hydroxymethyl)glutathione dehydrogenase / alcohol dehydrogenase: frmA (NCTC12852_01024).
- CoA <=> Acyl-carrier protein. CoA + Apo-[acyl-carrier protein] <=> Adenosine 3',5'-bisphosphate + Acyl-carrier protein (R01625, EC 2.7.8.-). Catalysed by 4'-phosphopantetheinyl transferase: psf-1 (NCTC12852_01568).
- Acetoacetyl-CoA <=> (S)-3-Hydroxybutanoyl-CoA. (S)-3-Hydroxybutanoyl-CoA + NADP+ <=> Acetoacetyl-CoA + NADPH + H+ (R01976, EC 1.1.1.157). Catalysed by 3-hydroxybutyryl-CoA dehydrogenase: fadB2.
- (R)-3-Hydroxybutanoyl-CoA <=> Poly-beta-hydroxybutyrate. n (R)-3-Hydroxybutanoyl-CoA <=> Poly-beta-hydroxybutyrate + n CoA (R04254, EC 2.3.1.304). Catalysed by poly[(R)-3-hydroxyalkanoate] polymerase subunit PhaC: phbC (NCTC12852_01829).
- 3-Oxopropanoate <=> beta-Alanine. beta-Alanine + 2-Oxoglutarate <=> 3-Oxopropanoate + L-Glutamate (R00908, EC 2.6.1.19). Catalysed by 4-aminobutyrate aminotransferase: puuE.
- Propanoyl-CoA <=> Propanoyl phosphate. Propanoyl-CoA + Orthophosphate <=> Propanoyl phosphate + CoA (R00921, EC 2.3.1.8). Catalysed by phosphate acetyltransferase: pta.
- L-Glutamate <=> L-Glutamine. L-Glutamine + H2O <=> L-Glutamate + Ammonia (R00256, EC 6.3.5.5). Catalysed by carbamoyl-phosphate synthase large subunit: carB; carbamoyl-phosphate synthase small subunit: carA.
- 2-Oxoglutarate <=> L-Glutamate. 2 L-Glutamate + NADP+ <=> L-Glutamine + 2-Oxoglutarate + NADPH + H+ (R00114, EC 1.4.1.13). Catalysed by glutamate synthase (NADPH) large chain: gltB; glutamate synthase (NADPH) small chain: gltD.
- L-Glutamate <=> (S)-1-Pyrroline-5-carboxylate. (S)-1-Pyrroline-5-carboxylate + NAD+ + 2 H2O <=> L-Glutamate + NADH + H+ (R00707, EC 1.2.1.88). Catalysed by RHH-type transcriptional regulator, proline utilization regulon repressor / proline dehydrogenase / delta 1-pyrroline-5-carboxylate dehydrogenase: putA.
- 2-Oxoglutarate <=> L-Glutamate. L-Glutamate + NAD+ + H2O <=> 2-Oxoglutarate + Ammonia + NADH + H+ (R00243, EC 1.4.1.3). Catalysed by glutamate dehydrogenase (NAD(P)+): gdhA_2.
- L-erythro-4-Hydroxyglutamate <=> L-1-Pyrroline-3-hydroxy-5-carboxylate. L-1-Pyrroline-3-hydroxy-5-carboxylate + NAD+ + 2 H2O <=> L-erythro-4-Hydroxyglutamate + NADH + H+ (R04444, EC 1.2.1.88). Catalysed by RHH-type transcriptional regulator, proline utilization regulon repressor / proline dehydrogenase / delta 1-pyrroline-5-carboxylate dehydrogenase: putA.
- L-erythro-4-Hydroxyglutamate <=> L-1-Pyrroline-3-hydroxy-5-carboxylate. L-1-Pyrroline-3-hydroxy-5-carboxylate + NADP+ + 2 H2O <=> L-erythro-4-Hydroxyglutamate + NADPH + H+ (R04445, EC 1.2.1.88). Catalysed by RHH-type transcriptional regulator, proline utilization regulon repressor / proline dehydrogenase / delta 1-pyrroline-5-carboxylate dehydrogenase: putA.
- L-erythro-4-Hydroxyglutamate <=> L-4-Hydroxyglutamate semialdehyde. L-erythro-4-Hydroxyglutamate + NADH + H+ <=> L-4-Hydroxyglutamate semialdehyde + NAD+ + H2O (R05051, EC 1.2.1.88). Catalysed by RHH-type transcriptional regulator, proline utilization regulon repressor / proline dehydrogenase / delta 1-pyrroline-5-carboxylate dehydrogenase: putA.
- (4R)-4-Hydroxy-2-oxoglutarate <=> L-erythro-4-Hydroxyglutamate. D-Aspartate + (4R)-4-Hydroxy-2-oxoglutarate <=> Oxaloacetate + L-erythro-4-Hydroxyglutamate (R05053, EC 2.6.1.21). Catalysed by D-alanine transaminase: dat (NCTC12852_00632).
- Glyoxylate <=> Glycolate. Glycolate + Acceptor <=> Glyoxylate + Reduced acceptor (R00476, EC 1.1.99.14). Catalysed by glycolate dehydrogenase FAD-linked subunit: NCTC12852_00990; glycolate dehydrogenase FAD-binding subunit: NCTC12852_00991; glycolate dehydrogenase iron-sulfur subunit: lutA.
- Pyridoxine <=> Pyridoxine phosphate. ATP + Pyridoxine <=> ADP + Pyridoxine phosphate (R01909, EC 2.7.1.35). Catalysed by pyridoxine kinase: pdxK (NCTC12852_01882).
- Pyruvate <=> (S)-Lactate. (S)-Lactate + 2 Ferricytochrome c <=> Pyruvate + 2 Ferrocytochrome c + 2 H+ (R00196, EC 1.1.2.3). Catalysed by L-lactate dehydrogenase (cytochrome): lldD (NCTC12852_00976).
- Pyruvate <=> (R)-Lactate. (R)-Lactate + 2 Ferricytochrome c <=> Pyruvate + 2 Ferrocytochrome c + 2 H+ (R00197, EC 1.1.2.4). Catalysed by D-lactate dehydrogenase (cytochrome): NCTC12852_00977.
- Pyruvate <=> Acetyl-CoA. Pyruvate + CoA + NAD+ <=> Acetyl-CoA + CO2 + NADH + H+ (R00209, EC 1.2.1.104). Catalysed by pyruvate dehydrogenase E1 component: aceE (NCTC12852_01580); dihydrolipoyl dehydrogenase: lpdA, lpdG; pyruvate dehydrogenase E2 component (dihydrolipoyllysine-residue acetyltransferase): aceF (NCTC12852_01581).
- Pyruvate <=> Acetyl-CoA. Acetyl-CoA + Formate <=> CoA + Pyruvate (R00212, EC 2.3.1.54). Catalysed by formate C-acetyltransferase: pflB (NCTC12852_02287).
- Pyruvate <=> (S)-Lactate. (S)-Lactate + NAD+ <=> Pyruvate + NADH + H+ (R00703, EC 1.1.1.27). Catalysed by L-lactate dehydrogenase: ldh2 (NCTC12852_01953).
- Pyruvate <=> L-Cysteine. L-Cysteine + H2O <=> Hydrogen sulfide + Pyruvate + Ammonia (R00782, EC 4.4.1.13). Catalysed by cysteine-S-conjugate beta-lyase: metC.
- L-Cystine <=> Thiocysteine. L-Cystine + H2O <=> Pyruvate + Ammonia + Thiocysteine (R02408, EC 4.4.1.13). Catalysed by cysteine-S-conjugate beta-lyase: metC.
- Pyruvate <=> D-Alanine. D-Alanine + 2-Oxoglutarate <=> Pyruvate + D-Glutamate (R01148, EC 2.6.1.21). Catalysed by D-alanine transaminase: dat.
- D-Alanine <=> D-Alanyl-D-alanine. ATP + 2 D-Alanine <=> ADP + Orthophosphate + D-Alanyl-D-alanine (R01150, EC 6.3.2.4). Catalysed by D-alanine-D-alanine ligase: ddlB (NCTC12852_00834).
- Pyruvate <=> D-Alanine. D-Amino acid + Pyruvate <=> 2-Oxo acid + D-Alanine (R01344, EC 2.6.1.21). Catalysed by D-alanine transaminase: dat.
- Pyruvate <=> Mercaptopyruvate. Mercaptopyruvate + Thioredoxin <=> Hydrogen sulfide + Pyruvate + Thioredoxin disulfide (R03105, EC 2.8.1.2). Catalysed by thiosulfate/3-mercaptopyruvate sulfurtransferase: sseA (NCTC12852_02257).
- L-Cysteine + [Enzyme]-cysteine <=> [Enzyme]-S-sulfanylcysteine. [Enzyme]-cysteine + L-Cysteine <=> [Enzyme]-S-sulfanylcysteine + L-Alanine (R07460, EC 2.8.1.7). Catalysed by cysteine desulfurase: iscS (NCTC12852_01775).
- Sulfoacetaldehyde <=> Acetyl phosphate. Sulfoacetaldehyde + Orthophosphate <=> Acetyl phosphate + Sulfite (R05651, EC 2.3.3.15). Catalysed by sulfoacetaldehyde acetyltransferase: xsc (NCTC12852_01189).
- Taurine <=> Sulfoacetaldehyde. Taurine + H2O + 2 Ferricytochrome c <=> Sulfoacetaldehyde + Ammonia + 2 Ferrocytochrome c + 2 H+ (R01685, EC 1.4.2.-). Catalysed by taurine dehydrogenase large subunit: puuB (NCTC12852_01192).
- Phosphoenolpyruvate <=> Pyruvate. Nucleoside triphosphate + Pyruvate <=> NDP + Phosphoenolpyruvate (R02320, EC 2.7.1.40). Catalysed by pyruvate kinase: pykA.
- Oxaloacetate <=> L-Aspartate. L-Aspartate + H2O + Oxygen <=> Oxaloacetate + Ammonia + Hydrogen peroxide (R00357, EC 1.4.3.16). Catalysed by L-aspartate oxidase: nadB.
- 2-Oxoglutarate <=> Succinyl-CoA. 2-Oxoglutarate + CoA + NAD+ <=> Succinyl-CoA + CO2 + NADH + H+ (R08549, EC 1.2.1.105). Catalysed by 2-oxoglutarate dehydrogenase E1 component: sucA; dihydrolipoyl dehydrogenase: lpdA, lpdG; 2-oxoglutarate dehydrogenase E2 component (dihydrolipoamide succinyltransferase): sucB.
- 5'-S-Methyl-5'-thioinosine <=> S-Methyl-5-thio-D-ribose 1-phosphate. 5'-S-Methyl-5'-thioinosine + Orthophosphate <=> Hypoxanthine + S-Methyl-5-thio-D-ribose 1-phosphate (R09668, EC 2.4.2.44). Catalysed by 5'-methylthioinosine phosphorylase: NCTC12852_01651.
- 2-Methylprop-2-enoyl-CoA <=> (S)-3-Hydroxyisobutyryl-CoA. 2-Methylprop-2-enoyl-CoA + H2O <=> (S)-3-Hydroxyisobutyryl-CoA (R04224, EC 4.2.1.17). Catalysed by enoyl-CoA hydratase: echA8_1.
- (S)-3-Hydroxyisobutyrate <=> (S)-Methylmalonate semialdehyde. (S)-3-Hydroxyisobutyrate + NAD+ <=> (S)-Methylmalonate semialdehyde + NADH + H+ (R05066, EC 1.1.1.31). Catalysed by 3-hydroxyisobutyrate dehydrogenase: garR (NCTC12852_01222).
